Nitrotoluene degradation - Streptomyces sp. ICC4
KEGG pathway stic00633
Organism: Streptomyces sp. ICC4 (Prokaryotes > Bacteria > Actinomycetota > Streptomyces)
Genes are placed on KEGG's reference pathway by orthology. The organism may not use every step.
Only part of this genome's gene assignments is listed here.
Class: Metabolism > Xenobiotics biodegradation and metabolism

Reactions
- 2,4-Diamino-6-nitrotoluene <=> 2,4-Diamino-6-hydroxylaminotoluene (R08034, EC 1.12.99.6). Catalysed by hydrogenase large subunit: DRB89_08950; hydrogenase small subunit: DRB89_08945.
